Generic genome-scale metabolic model of Homo sapiens (QuantitativeBiology/ai-hackathon-humangem): Glycerophospholipid metabolism
Organism: Homo sapiens
103 reactions and 108 genes.

1. Phosphatidate Cytidylyltransferase (MAR00122), EC 2.7.7.41
   CTP + H+ + phosphatidate-LD-PI pool -> CDP-diacylglycerol-LD-PI pool + PPi  (mitochondria)
   Genes: CDS2 or CDS1

2. Diacylglycerol Phosphate Kinase (Homo Sapiens) (MAR00141), EC 2.7.1.107
   1,2-diacylglycerol-LD-TAG pool + ATP <-> ADP + H+ + phosphatidate-LD-TAG pool  (nucleus)
   Genes: DGKZ or DGKI

3. ATP:glycerol 3-phosphotransferase (MAR00448), EC 2.7.1.30
   ATP + glycerol -> ADP + H+ + sn-glycerol-3-phosphate  (mitochondria)
   Genes: GK5 or GK2 or GK or GK3
   Evidence: PMID 6316940

4. acyl-CoA:sn-glycerol-3-phosphate 1-O-acyltransferase (MAR00579), EC 2.3.1.15
   sn-glycerol-3-phosphate + acyl-CoA pool -> CoA + 1-acylglycerol-3P pool  (mitochondria)
   Genes: GPAM or GPAT3 or GPAT4 or GPAT2
   Evidence: PMID 12573444, 17170135, 17389595

5. acyl-CoA:1-acyl-sn-glycerol-3-phosphate 2-O-acyltransferase (MAR00580), EC 2.3.1.51
   1-acylglycerol-3P pool + acyl-CoA pool -> CoA + phosphatidate-CL pool  (mitochondria)
   Genes: ABHD5 or AGPAT4 or MBOAT2 or AGPAT5 or AGPAT3 or AGPAT2 or MBOAT1 or LCLAT1 or AGPAT1
   Evidence: PMID 16620771

6. phosphatidate cytidylyltransferase (CTP) (MAR00581), EC 2.7.7.41
   CTP + H+ + phosphatidate-CL pool -> CDP-diacylglycerol-CL pool + PPi  (mitochondria)
   Genes: CDS2 or CDS1
   Evidence: PMID 1330695, 9115637

7. phosphatidylglycerophosphate synthase (CDP-diacylglycerol-CL pool) (MAR00582), EC 2.7.8.5
   CDP-diacylglycerol-CL pool + sn-glycerol-3-phosphate -> CMP + H+ + PGP-CL pool  (mitochondria)
   Genes: PGS1
   Evidence: PMID 10799718, 12531542, 566612

8. phosphatidylglycerophosphatase (PGP-CL pool) (MAR00584), EC 3.1.3.27
   H2O + PGP-CL pool -> PG-CL pool + Pi  (mitochondria)
   Evidence: PMID 10799718, 12531542, 566612

9. CDP-diacylglycerol:phosphatidylglycerol 3-phosphatidyltransferase (MAR00586), EC 2.7.8.-
   CDP-diacylglycerol-CL pool + PG-CL pool -> CL pool + CMP + H+  (mitochondria)
   Genes: CRLS1
   Evidence: PMID 10799718, 12531542, 1550861, 566612, 7833797

10. sn-Glycerol-3-phosphate:NAD+ 2-oxidoreductase (MAR00481), EC 1.1.1.8
   DHAP + H+ + NADH -> NAD+ + sn-glycerol-3-phosphate  (peroxisome)
   Genes: GPD1L or GPD1
   Evidence: PMID 17045662, 7772607

11. CDPglycerol phosphoglycerohydrolase (MAR00484), EC 3.6.1.16
   CDP-glycerol + H2O <-> CMP + 2 H+ + sn-glycerol-3-phosphate  (cytosol)
   Genes: ADPRM

12. sn-glycerol-3-phosphate:ubiquinone oxidoreductase (MAR00483), EC 1.1.5.3
   sn-glycerol-3-phosphate [cytosol] + ubiquinone [mitochondria] -> DHAP [cytosol] + ubiquinol [mitochondria]
   Genes: GPD2
   Evidence: PMID 11955283, 2115809, 2923620, 3338458, 340460, 8401296, 8549872, 8579375, 9171333, 9244403, 9559543

13. Alkaline Phosphatase (MAR00068), EC 3.1.3.1
   DHAP + H2O -> glycerone + Pi  (cytosol)
   Genes: ALPL or ALPP or ALPG or ALPI
   Evidence: PMID 3042787

14. sn-Glycerol-3-phosphate:NAD+ 2-oxidoreductase (MAR00479), EC 1.1.1.8
   DHAP + H+ + NADH -> NAD+ + sn-glycerol-3-phosphate  (cytosol)
   Genes: GPD1L or GPD1
   Evidence: PMID 16460752, 17045662, 7772607

15. Phosphatidyl-CMP: Glycerophosphate Phosphatidyltransferase (MAR01615), EC 2.7.8.11
   CDP-diacylglycerol-CL pool + sn-glycerol-3-phosphate -> CMP + H+ + PGP-CL pool  (cytosol)
   Evidence: PMID 10799718

16. Phosphatidylglycerol Phosphate Phosphatase (Homo Sapiens) (MAR01612), EC 3.1.3.27
   H2O + PGP-CL pool -> PG-CL pool + Pi  (cytosol)
   Genes: PTPMT1
   Evidence: PMID 10799718

17. Cardiolipin Synthase (Homo Sapiens) (MAR00129), EC 2.3.1.21
   CDP-diacylglycerol-CL pool + PG-CL pool -> CL pool + CMP + H+  (cytosol)
   Evidence: PMID 10799718

18. acyl-CoA:1-acyl-sn-glycerol-3-phosphate 2-O-acyltransferase (MAR00589), EC 2.3.1.51
   1-acylglycerol-3P pool + acyl-CoA pool -> CoA + phosphatidate-LD-PC pool  (cytosol)
   Genes: ABHD5 or AGPAT4 or MBOAT2 or AGPAT5 or AGPAT3 or AGPAT2 or MBOAT1 or LCLAT1 or AGPAT1
   Evidence: PMID 16620771

19. 1,2-diacyl-sn-glycerol 3-phosphate phosphohydrolase (MAR00597), EC 3.1.3.4
   H2O + phosphatidate-LD-PC pool -> 1,2-diacylglycerol-LD-PC pool + Pi  (cytosol)
   Genes: PLPP1 or LPIN2 or PLPPR2 or PLPPR4 or PLPPR3 or LPIN3 or LPIN1 or PLPP2 or PLPP5 or PLPP3 or PLPP4
   Evidence: PMID 8403799, 9370313

20. diacylglycerol cholinephosphotransferase (1,2-diacylglycerol-LD-PC pool) (MAR00625), EC 2.7.8.2
   1,2-diacylglycerol-LD-PC pool + CDP-choline -> CMP + H+ + PC-LD pool  (cytosol)
   Genes: CHPT1 or CEPT1
   Evidence: PMID 3029085, 6295501

21. phosphatidylserine synthase (PC-LD pool) (MAR00623), EC 2.7.8.29
   PC-LD pool + serine -> choline + PS-LD pool  (cytosol)
   Genes: PTDSS1
   Evidence: PMID 10718344, 10600531

22. ATP:choline phosphotransferase (MAR00636), EC 2.7.1.32
   ATP + choline -> ADP + H+ + phosphocholine  (cytosol)
   Genes: CHKB or CHKA
   Evidence: PMID 11964179, 1618328, 199433, 9370318

23. CTP:choline-phosphate cytidylyltransferase (MAR00638), EC 2.7.7.15
   CTP + H+ + phosphocholine -> CDP-choline + PPi  (cytosol)
   Genes: PCYT1B or PCYT1A
   Evidence: PMID 10480912, 2557076, 8385107, 9593753

24. diacylglycerol cholinephosphotransferase (1,2-diacylglycerol-bile-PC pool) (MAR00468), EC 2.7.8.2
   1,2-diacylglycerol-bile-PC pool + CDP-choline -> bile-PC pool + CMP + H+  (cytosol)
   Genes: CHPT1 or CEPT1
   Evidence: PMID 3029085, 6295501

25. Phosphocholine phosphohydrolase (MAR08424), EC 3.1.3.75
   H2O + phosphocholine -> choline + Pi  (cytosol)
   Genes: PHOSPHO1

26. Acetyl-CoA:choline O-acetyltransferase (MAR00640), EC 2.3.1.6
   acetyl-CoA + choline -> acetylcholine + CoA  (cytosol)
   Genes: CHAT

27. Acetylcholine aectylhydrolase (MAR00641), EC 3.1.1.7, 3.1.1.8
   acetylcholine + H2O -> acetate + choline + H+  (cytosol)
   Genes: ACHE or BCHE

28. Phsophatidyl-L-serine carboxy-lyase (MAR00627), EC 4.1.1.65
   H+ + PS-LD pool -> CO2 + PE-LD pool  (cytosol)
   Genes: PISD

29. L-1-phosphatidylethanolamine:L-serine phosphatidyltransferase (MAR00622), EC 2.7.8.29
   PE-LD pool + serine -> ethanolamine + PS-LD pool  (cytosol)
   Genes: PTDSS2
   Evidence: PMID 15052332

30. ethanolamine ammonia-lyase (acetaldehyde-forming) (MAR00647), EC 4.3.1.7
   ethanolamine -> acetaldehyde + H+ + NH3  (cytosol)

31. ATP:ethanolamine O-phosphotransferase (MAR00648), EC 2.7.1.82
   ATP + ethanolamine -> ADP + ethanolamine-phosphate + H+  (cytosol)
   Genes: CHKB or CHKA or ETNK1 or ETNK2
   Evidence: PMID 216713, 9370318

32. Phosphoethanolamine phosphohydrolase (MAR00649), EC 3.1.3.75
   ethanolamine-phosphate + H2O -> ethanolamine + Pi  (cytosol)
   Genes: PHOSPHO1
   Evidence: PMID 14983068

33. CTP:ethanolamine-phosphate cytidylyltransferase (MAR00651), EC 2.7.7.14
   CTP + ethanolamine-phosphate + H+ -> CDP-ethanolamine + PPi  (cytosol)
   Genes: PCYT2
   Evidence: PMID 8385107

34. CDPethanolamine:1,2-diacylglycerol ethanolaminephosphotransferase (MAR00614), EC 2.7.8.1
   1,2-diacylglycerol-LD-PE pool + CDP-ethanolamine -> CMP + H+ + PE-LD pool  (cytosol)
   Genes: CEPT1 or SELENOI
   Evidence: PMID 17132865

35. phosphatidylethanolamine phosphatidohydrolase (MAR00642), EC 3.1.4.4
   H2O + PE-LD pool -> ethanolamine + H+ + phosphatidate-LD-PE pool  (cytosol)
   Genes: PLD1 or PLD2
   Evidence: PMID 1869526

36. 1,2-diacyl-sn-glycerol 3-phosphate phosphohydrolase (MAR00598), EC 3.1.3.4
   H2O + phosphatidate-LD-PE pool -> 1,2-diacylglycerol-LD-PE pool + Pi  (cytosol)
   Genes: PLPP1 or LPIN2 or PLPPR2 or PLPPR4 or PLPPR3 or LPIN3 or LPIN1 or PLPP2 or PLPP5 or PLPP3 or PLPP4
   Evidence: PMID 8403799, 9370313

37. phosphatidylethanolamine 2-acylhydrolase (MAR00643), EC 3.1.1.4
   H2O + PE-LD pool -> 1-acyl-PE pool + H+ + fatty acid pool  (cytosol)
   Genes: PLA2G10 or PLA2G3 or PLA2G4C or PLA2G4A or PLA2G2D or PLA2G12A or PLA2G5 or PLA2G2F or PLA2G4D or PLB1 or PLA2G4F or PLA2G1B or PLAAT3 or PLA2G6 or PLA2G4E or PLA2G2A or PLA2G2E or PLA2G4B

38. Acyl-CoA:1-acyl-sn-glycero-3-phosphoethanolamine O-acyltransferase (MAR00644), EC 2.3.1.23
   1-acyl-PE pool + acyl-CoA pool -> CoA + PE-LD pool  (cytosol)
   Genes: LPCAT2 or LPCAT3 or LPGAT1 or LPCAT1 or LPCAT4

39. S-adenosyl-L-methionine:phosphatidylethanolamine N-methyltransferase (MAR00653), EC 2.1.1.17
   PE-LD pool + SAM -> H+ + PE-NME-LD pool + SAH  (cytosol)
   Genes: PEMT

40. S-adenosyl-L-methionine:phosphatidyl-N-methylethanolamine N-methyltransferase (MAR00654), EC 2.1.1.17
   PE-NME-LD pool + SAM -> H+ + PPE-NME2-LD pool + SAH  (cytosol)
   Genes: PEMT
   Evidence: PMID 12431977

41. S-adenosyl-L-methionine:phosphatidyl-N-dimethylethanolamine N-methyltransferase (MAR00657), EC 2.1.1.17
   PPE-NME2-LD pool + SAM -> H+ + PC-LD pool + SAH  (cytosol)
   Genes: PEMT
   Evidence: PMID 12431977

42. phosphatidylcholine phosphatidohydrolase (MAR00629), EC 3.1.4.4
   H2O + PC-LD pool -> choline + H+ + phosphatidate-LD-PC pool  (cytosol)
   Genes: PLD1 or PLD2 or PLD6
   Evidence: PMID 10425394, 10818442, 1869526

43. phosphatidylcholine 2-acylhydrolase (MAR00630), EC 3.1.1.4
   H2O + PC-LD pool -> 2-lysolecithin pool + H+ + fatty acid pool  (cytosol)
   Genes: PLA2G10 or PLA2G3 or PLA2G4C or PLA2G4A or PLA2G2D or PLA2G12A or PLA2G5 or PLA2G2F or PLA2G4D or PLB1 or PLA2G4F or PLA2G1B or PLAAT3 or PLA2G6 or PLA2G4E or PLA2G2A or PLA2G2E or PLA2G4B
   Evidence: PMID 11275266, 14744027, 7356635

44. Acyl-CoA:1-acyl-sn-glycero-3-phosphocholine O-acyltransferase (MAR00632), EC 2.3.1.23
   2-lysolecithin pool + acyl-CoA pool -> CoA + PC-LD pool  (cytosol)
   Genes: LPCAT2 or LPCAT3 or LPCAT1 or LPCAT4

45. Phosphatidylcholine:sterol O-acyltransferase (MAR00634), EC 2.3.1.43
   cholesterol + PC-LD pool -> 2-lysolecithin pool + cholesterol-ester pool  (cytosol)
   Genes: LCAT
   Evidence: PMID 4335615, 4340992, 9829992

46. 1-Acyl-sn-glycero-3-phosphocholine acylhydrolase (MAR00633), EC 3.1.1.5
   2-lysolecithin pool + H2O -> H+ + sn-glycerol-3-PC + fatty acid pool  (cytosol)
   Genes: LYPLA2 or PNPLA6 or PLA2G15 or PLA2G4A or LYPLA1 or PNPLA7 or PNPLA8 or PLB1 or ASPG or CLCF1

47. sn-Glycero-3-phosphocholine glycerophosphohydrolase (MAR00635), EC 3.1.4.2
   H2O + sn-glycerol-3-PC -> choline + H+ + sn-glycerol-3-phosphate  (cytosol)
   Genes: GPCPD1

48. sn-Glycero-3-phosphocholine cholinephosphohydrolase (MAR09805), EC 3.1.4.38
   H2O + sn-glycerol-3-PC -> glycerol + H+ + phosphocholine  (cytosol)
   Genes: ENPP6

49. ATP:glycerol 3-phosphotransferase (MAR00450), EC 2.7.1.30
   ATP + glycerol -> ADP + H+ + sn-glycerol-3-phosphate  (cytosol)
   Genes: GK5 or GK2 or GK or GK3
   Evidence: PMID 15845384, 6316940

50. Glycerophosphocholine Phosphodiesterase (MAR09951), EC 3.1.4.2
   H2O + sn-glycerol-3-PC -> choline + H+ + Glycerol 2-Phosphate  (cytosol)
   Genes: GPCPD1
   Evidence: PMID 182119, 3829393

51. alkyl-glycerone-3-phosphate reduction (MAR07597)
   alkyl-glycerone-3-phosphate + 2 H+ + NADPH + fatty acid pool -> 2-acyl-1-alkyl-sn-glycero-3-phosphate + H2O + NADP+  (cytosol)

52. 1-Acyl-sn-glycero-3-phosphoethanolamine aldehydohydrolase (MAR00645), EC 3.1.1.5
   1-acyl-PE pool + H2O -> H+ + sn-glycerol-3-PE + fatty acid pool  (cytosol)
   Genes: LYPLA2 or PNPLA6 or PLA2G15 or PLA2G4A or LYPLA1 or PNPLA7 or PNPLA8 or PLB1 or ASPG or CLCF1

53. sn-Glycero-3-phosphoethanolamine glycerophosphohydrolase (MAR00646), EC 3.1.4.2
   H2O + sn-glycerol-3-PE -> ethanolamine + H+ + sn-glycerol-3-phosphate  (cytosol)
   Genes: GPCPD1

54. CDPethanolamine:1,2-diacylglycerol ethanolaminephosphotransferase (MAR00615), EC 2.7.8.1
   1,2-diacylglycerol-LD-PS pool + CDP-ethanolamine -> CMP + H+ + PE-PS-LD pool  (cytosol)
   Genes: CEPT1 or SELENOI
   Evidence: PMID 17132865

55. Phsophatidyl-L-serine carboxy-lyase (MAR00616), EC 4.1.1.65
   CO2 + PE-PS-LD pool -> H+ + PS-LD pool  (cytosol)
   Genes: PISD
   Evidence: PMID 15052332, 6859873, 9211308

56. phospholipase D (PS-LD pool) (MAR00660), EC 3.1.4.4
   H2O + PS-LD pool -> H+ + phosphatidate-LD-PS pool + serine  (cytosol)
   Genes: PLD1 or PLD2
   Evidence: PMID 11182251

57. 1,2-diacyl-sn-glycerol 3-phosphate phosphohydrolase (MAR00599), EC 3.1.3.4
   H2O + phosphatidate-LD-PS pool -> 1,2-diacylglycerol-LD-PS pool + Pi  (cytosol)
   Genes: PLPP1 or LPIN2 or PLPPR2 or PLPPR4 or PLPPR3 or LPIN3 or LPIN1 or PLPP2 or PLPP5 or PLPP3 or PLPP4
   Evidence: PMID 8403799, 9370313

58. S-Adenosyl-L-methionine:ethanolamine-phosphate N-methyltransferase (MAR04627), EC 2.1.1.103
   ethanolamine-phosphate + SAM -> H+ + N-methylethanolamine-phosphate + SAH  (cytosol)
   Genes: CYP27A1
   Evidence: PMID 2403362

59. S-Adenosyl-L-methionine:methylethanolamine phosphate N-methyltransferase (MAR04838), EC 2.1.1.103
   N-methylethanolamine-phosphate + SAM -> 2 H+ + phosphodimethylethanolamine + SAH  (cytosol)
   Evidence: PMID 2403362

60. S-Adenosyl-L-methionine:phosphodimethylethanolamine N-methyltransferase (MAR04839), EC 2.1.1.103
   phosphodimethylethanolamine + SAM -> phosphocholine + SAH  (cytosol)
   Evidence: PMID 2403362

61. acyl-CoA:1-acyl-sn-glycerol-3-phosphate 2-O-acyltransferase (MAR00590), EC 2.3.1.51
   1-acylglycerol-3P pool + acyl-CoA pool -> CoA + phosphatidate-LD-PE pool  (cytosol)
   Genes: ABHD5 or AGPAT4 or MBOAT2 or AGPAT5 or AGPAT3 or AGPAT2 or MBOAT1 or LCLAT1 or AGPAT1
   Evidence: PMID 16620771

62. acyl-CoA:1-acyl-sn-glycerol-3-phosphate 2-O-acyltransferase (MAR00591), EC 2.3.1.51
   1-acylglycerol-3P pool + acyl-CoA pool -> CoA + phosphatidate-LD-PS pool  (cytosol)
   Genes: ABHD5 or AGPAT4 or MBOAT2 or AGPAT5 or AGPAT3 or AGPAT2 or MBOAT1 or LCLAT1 or AGPAT1
   Evidence: PMID 16620771

63. acyl-CoA:1-acyl-sn-glycerol-3-phosphate 2-O-acyltransferase (MAR00592), EC 2.3.1.51
   1-acylglycerol-3P pool + acyl-CoA pool -> CoA + phosphatidate-LD-PI pool  (cytosol)
   Genes: ABHD5 or AGPAT4 or MBOAT2 or AGPAT5 or AGPAT3 or AGPAT2 or MBOAT1 or LCLAT1 or AGPAT1
   Evidence: PMID 16620771

64. Phosphatidate Cytidylyltransferase (MAR00121), EC 2.7.7.41
   CTP + H+ + phosphatidate-LD-PI pool -> CDP-diacylglycerol-LD-PI pool + PPi  (cytosol)
   Genes: CDS2 or CDS1
   Evidence: PMID 1330695, 9370329

65. CDP-diacylglycerol:myo-inositol 3-phosphatidyltransferase (MAR00610), EC 2.7.8.11
   CDP-diacylglycerol-LD-PI pool + inositol -> CMP + H+ + PI pool  (cytosol)
   Genes: CDIPT
   Evidence: PMID 9370331

66. 1,2-diacyl-sn-glycerol 3-phosphate phosphohydrolase (MAR00600), EC 3.1.3.4
   H2O + phosphatidate-LD-PI pool -> 1,2-diacylglycerol-LD-PI pool + Pi  (cytosol)
   Genes: PLPP1 or LPIN2 or PLPPR2 or PLPPR4 or PLPPR3 or LPIN3 or LPIN1 or PLPP2 or PLPP5 or PLPP3 or PLPP4
   Evidence: PMID 8403799, 9370313

67. acyl-CoA:1-acyl-sn-glycerol-3-phosphate 2-O-acyltransferase (MAR00593), EC 2.3.1.51
   1-acylglycerol-3P pool + acyl-CoA pool -> CoA + phosphatidate-LD-SM pool  (cytosol)
   Genes: ABHD5 or AGPAT4 or MBOAT2 or AGPAT5 or AGPAT3 or AGPAT2 or MBOAT1 or LCLAT1 or AGPAT1
   Evidence: PMID 16620771

68. 1,2-diacyl-sn-glycerol 3-phosphate phosphohydrolase (MAR00601), EC 3.1.3.4
   H2O + phosphatidate-LD-SM pool -> 1,2-diacylglycerol-LD-SM pool + Pi  (cytosol)
   Genes: PLPP1 or LPIN2 or PLPPR2 or PLPPR4 or PLPPR3 or LPIN3 or LPIN1 or PLPP2 or PLPP5 or PLPP3 or PLPP4
   Evidence: PMID 8403799, 9370313

69. acyl-CoA:1-acyl-sn-glycerol-3-phosphate 2-O-acyltransferase (MAR00594), EC 2.3.1.51
   1-acylglycerol-3P-bile-PC pool + acyl-CoA-bile-PC pool -> CoA + phosphatidate-bile-PC pool  (cytosol)
   Genes: ABHD5 or AGPAT4 or MBOAT2 or AGPAT5 or AGPAT3 or AGPAT2 or MBOAT1 or LCLAT1 or AGPAT1
   Evidence: PMID 16620771

70. 1,2-diacyl-sn-glycerol 3-phosphate phosphohydrolase (MAR00602), EC 3.1.3.4
   H2O + phosphatidate-bile-PC pool -> 1,2-diacylglycerol-bile-PC pool + Pi  (cytosol)
   Genes: PLPP1 or LPIN2 or PLPPR2 or PLPPR4 or PLPPR3 or LPIN3 or LPIN1 or PLPP2 or PLPP5 or PLPP3 or PLPP4
   Evidence: PMID 15258914, 17463059

71. CDP-diacylglycerol:myo-inositol 3-phosphatidyltransferase (MAR00613), EC 2.7.8.11
   CDP-diacylglycerol-LD-PI pool + inositol -> CMP + H+ + PI pool  (endoplasmic reticulum)
   Genes: CDIPT
   Evidence: PMID 9370331

72. Phosphatidylethanolamine N-Methyltransferase (MAR01606), EC 2.1.1.17
   PE-LD pool + 3 SAM -> 3 H+ + PC-LD pool + 3 SAH  (endoplasmic reticulum)
   Genes: PEMT
   Evidence: PMID 9989271

73. phosphatidylcholine phosphatidohydrolase (MAR08525), EC 3.1.4.4
   H2O + PC-LD pool -> choline + H+ + phosphatidate-LD-PC pool  (endoplasmic reticulum)
   Genes: PLD1 or PLD2

74. Phosphatidylserine Decarboxylase (MAR01658), EC 4.1.1.65
   H+ + PS-LD pool -> CO2 + PE-LD pool  (mitochondria)
   Genes: PISD
   Evidence: PMID 15052331, 9370338

75. Phosphatidylethanolamine N-Methyltransferase (MAR01603), EC 2.1.1.17
   PE-LD pool + 3 SAM -> 3 H+ + PC-LD pool + 3 SAH  (mitochondria)
   Genes: PEMT
   Evidence: PMID 9989271

76. Choline Phosphatase (MAR01586), EC 3.1.4.4
   H2O + PC-LD pool -> choline + H+ + phosphatidate-LD-PC pool  (mitochondria)
   Genes: PLD1
   Evidence: PMID 11481335, 8530346

77. Phosphatidylethanolamine N-Methyltransferase (MAR02483), EC 2.1.1.17
   SAM + Phosphatidyl-N-Methylethanolamine -> 2 H+ + SAH + Phosphatidyl-N-Dimethylethanolamine  (mitochondria)
   Genes: PEMT
   Evidence: PMID 12431977

78. Phosphatidylethanolamine N-Methyltransferase (MAR03902), EC 2.1.1.17
   SAM + Phosphatidyl-N-Dimethylethanolamine -> PC-LD pool + SAH  (mitochondria)
   Genes: PEMT
   Evidence: PMID 12431977

79. Phosphatidylethanolamine N-Methyltransferase (MAR02485), EC 2.1.1.17
   SAM + Phosphatidyl-N-Methylethanolamine -> 2 H+ + SAH + Phosphatidyl-N-Dimethylethanolamine  (endoplasmic reticulum)
   Genes: PEMT
   Evidence: PMID 12431977

80. Phosphatidylethanolamine N-Methyltransferase (MAR03904), EC 2.1.1.17
   SAM + Phosphatidyl-N-Dimethylethanolamine -> PC-LD pool + SAH  (endoplasmic reticulum)
   Genes: PEMT
   Evidence: PMID 12431977

81. Alcohol Dehydrogenase (NADP+) (MAR03271), EC 1.1.1.2
   H+ + NADPH + 1-Acylglycerone 3-Phosphate -> NADP+ + lysophosphatidic acid  (cytosol)
   Genes: AKR1A1
   Evidence: PMID 7669785

82. Alcohol Dehydrogenase (NADP+) (MAR03354), EC 1.1.1.2
   alkyl-glycerone-3-phosphate + H+ + NADPH -> NADP+ + 1-Alkyl-Sn-Glycerol 3-Phosphate  (cytosol)
   Genes: AKR1A1
   Evidence: PMID 3615425

83. 1-Alkyl-Sn-Glycerol 3-Phosphate acetylation (MAR03382)
   acetyl-CoA + 1-Alkyl-Sn-Glycerol 3-Phosphate <-> CoA + 1-Alkyl-2-Acetyl-Sn-Glycerol 3-Phosphate  (cytosol)

84. Alkylacetylglycerophosphatase (MAR03383), EC 3.1.3.59
   H2O + 1-Alkyl-2-Acetyl-Sn-Glycerol 3-Phosphate <-> 1-alkyl-2-acetyl-sn-glycerol + Pi  (cytosol)
   Evidence: PMID 8786821

85. Phospholipase D (MAR03791), EC 3.1.4.4
   H2O + PS-LD pool -> H+ + phosphatidate-LD-PS pool + serine  (Golgi apparatus)
   Genes: PLD1
   Evidence: PMID 11182251

86. Phospholipase D (MAR03798), EC 3.1.4.4
   H2O + PS-LD pool -> H+ + phosphatidate-LD-PS pool + serine  (endoplasmic reticulum)
   Genes: PLD1
   Evidence: PMID 11182251

87. aldo-keto reductase (1-acylglycerol-3P pool) (MAR07591), EC 1.1.1.2
   NADP+ + 1-acylglycerol-3P pool <-> acylglycerone-phosphate + H+ + NADPH  (cytosol)
   Genes: AKR1A1
   Evidence: PMID 7669785

88. alkylglycerone phosphate synthase (acylglycerone-phosphate) (MAR07594), EC 2.5.1.26
   acylglycerone-phosphate + Hydroxy Alkyl Chain -> alkyl-glycerone-3-phosphate + H+ + fatty acid pool  (peroxisome)
   Genes: AGPS

89. plasmanylethanolamine desaturase (MAR07601), EC 1.14.19.77
   1-alkyl-2-acylglycerophosphoethanolamine + H+ + NADPH + O2 -> 2 H2O + NADP+ + O-1-alk-1-enyl-2-acyl-sn-glycero-3-phosphoethanolamine  (cytosol)

90. 1-Alkyl-2-acetyl-sn-glycero-3-phosphocholine acetohydrolase (MAR07612), EC 3.1.1.47
   2-acetyl-1-alkyl-sn-glycero-3-phosphocholine + H2O -> 1-organyl-2-lyso-sn-glycero-3-phosphocholine + acetate + H+  (extracellular)
   Genes: PLA2G7

91. ATP:glycerone phosphotransferase (MAR07755), EC 2.7.1.29
   ATP + glycerone -> ADP + DHAP + H+  (extracellular)
   Genes: TKFC

92. Acetyl-CoA:choline O-acetyltransferase (MAR08362), EC 2.3.1.6
   acetylcholine + CoA <-> acetyl-CoA + choline  (nucleus)
   Genes: CHAT

93. Acetylcholine aectylhydrolase (MAR08421), EC 3.1.1.7, 3.1.1.8
   acetylcholine + H2O -> acetate + choline + H+  (extracellular)
   Genes: ACHE or BCHE

94. 1-Alkyl-2-acetyl-sn-glycero-3-phosphocholine acetohydrolase (MAR08519), EC 3.1.1.47
   2-acetyl-1-alkyl-sn-glycero-3-phosphocholine + H2O -> 1-alkyl-2-lysoglycerol-3-phosphocholine + acetate + H+  (extracellular)
   Genes: PLA2G7

95. 1-radyl-2-acyl-sn-glycero-3-phosphocholine hydrolysis (MAR08522)
   1-radyl-2-acyl-sn-glycero-3-phosphocholine + H2O -> 1-alkyl-2-lysoglycerol-3-phosphocholine + H+ + fatty acid pool  (cytosol)

96. unspecific monooxygenase (1-alkyl-2-lysoglycerol-3-phosphocholine) (MAR03824), EC 1.14.14.1
   1-alkyl-2-lysoglycerol-3-phosphocholine + H2O -> choline + H+ + 1-Alkyl-Sn-Glycerol 3-Phosphate  (cytosol)

97. Acetyl-CoA:1-alkyl-sn-glycero-3-phosphocholine 2-O-acetyltransferase (MAR08521), EC 2.3.1.67
   1-alkyl-2-lysoglycerol-3-phosphocholine + acetyl-CoA -> 2-acetyl-1-alkyl-sn-glycero-3-phosphocholine + CoA  (cytosol)
   Genes: LPCAT2 or LPCAT1 or LPCAT4

98. 1-Alkyl-2-acetyl-sn-glycero-3-phosphocholine acetohydrolase (MAR07611), EC 3.1.1.47
   2-acetyl-1-alkyl-sn-glycero-3-phosphocholine + H2O -> 1-organyl-2-lyso-sn-glycero-3-phosphocholine + acetate + H+  (cytosol)
   Genes: PAFAH1B1 or PAFAH1B3 or PAFAH2 or ASPG or PAFAH1B2

99. Acetyl-CoA:1-alkyl-sn-glycero-3-phosphocholine 2-O-acetyltransferase (MAR07613), EC 2.3.1.67
   1-organyl-2-lyso-sn-glycero-3-phosphocholine + acetyl-CoA -> 2-acetyl-1-alkyl-sn-glycero-3-phosphocholine + CoA  (cytosol)
   Genes: LPCAT2 or LPCAT1

100. 1-Alkyl-2-acetyl-sn-glycero-3-phosphocholine acetohydrolase (MAR08518), EC 3.1.1.47
   2-acetyl-1-alkyl-sn-glycero-3-phosphocholine + H2O -> 1-alkyl-2-lysoglycerol-3-phosphocholine + acetate + H+  (cytosol)
   Genes: PAFAH1B1 or PAFAH1B3 or PAFAH2 or ASPG or PAFAH1B2

101. phosphatidylcholine phosphatidohydrolase (MAR08523), EC 3.1.4.4
   H2O + PC-LD pool -> choline + H+ + phosphatidate-LD-PC pool  (Golgi apparatus)
   Genes: PLD1 or PLD2

102. Secretion of VLDL (MAR11898)
   Very Low Density Lipoprotein [cytosol] -> Very Low Density Lipoprotein [extracellular]
   Evidence: PMID 12624568
   Note: ISBN:9781904798323;ISBN:9781282335806

103. Secretion of Chylomicron (MAR11899)
   Chylomicron Lipoprotein [cytosol] -> Chylomicron Lipoprotein [extracellular]
   Evidence: PMID 12624568
   Note: ISBN:9781904798323;ISBN:9781282335806

Genes: ALPL, ALPP, ALPG, ALPI, CDS2, CDS1, DGKZ, DGKI, GK5, GK2, GK, GK3, CHPT1, CEPT1, GPD1L, GPD1, GPD2, ADPRM, GPAM, GPAT3, GPAT4, GPAT2, ABHD5, AGPAT4, MBOAT2, AGPAT5, AGPAT3, AGPAT2, MBOAT1, LCLAT1, AGPAT1, PGS1, CRLS1, PLPP1, LPIN2, PLPPR2, PLPPR4, PLPPR3, LPIN3, LPIN1, PLPP2, PLPP5, PLPP3, PLPP4, CDIPT, SELENOI, PISD, PTDSS2, PTDSS1, PLD1, PLD2, PLD6, PLA2G10, PLA2G3, PLA2G4C, PLA2G4A, PLA2G2D, PLA2G12A, PLA2G5, PLA2G2F, PLA2G4D, PLB1, PLA2G4F, PLA2G1B, PLAAT3, PLA2G6, PLA2G4E, PLA2G2A, PLA2G2E, PLA2G4B, LPCAT2, LPCAT3, LPCAT1, LPCAT4, LYPLA2, PNPLA6, PLA2G15, LYPLA1, PNPLA7, PNPLA8, ASPG, CLCF1, LCAT, GPCPD1, CHKB, CHKA, PCYT1B, PCYT1A, CHAT, ACHE, BCHE, LPGAT1, ETNK1, ETNK2, PHOSPHO1, PCYT2, PEMT, PTPMT1, AKR1A1, CYP27A1, AGPS, PAFAH1B1, PAFAH1B3, PAFAH2, PAFAH1B2, PLA2G7, TKFC, ENPP6